Path2Models BMID000000142759: Carotenoid biosynthesis
Organism: Sarcophilus harrisii
1 reaction and 1 gene.
The model assigns no subsystems; reactions are grouped by the KEGG pathway of their KEGG reaction, so a group may be only a fragment of its pathway. Arrows are two-way because the pipeline did not curate directions.

reaction | equation | compartment | EC | gene rule | PMID
farnesyl-diphosphate:farnesyl-diphosphate farnesyltransferase | 2 Farnesyl diphosphate <-> diphosphate(3-) + presqualene diphosphate | intracellular | 2.5.1.-, 2.5.1.103, 2.5.1.21, 2.5.1.96 | FDFT1 | -